AGORA2 Streptococcus salivarius M18: Tyrosine metabolism
Organism: Streptococcus salivarius M18
5 reactions and 19 genes.

1. 3, 4-Dihydroxyphenylethyleneglycol:NAD+ Oxidoreductase (34DHOXPEGOX), EC 1.1.1.1
   3,4-Dihydroxymandelaldehyde + proton + Nicotinamide adenine dinucleotide - reduced ⇌ 3,4-Dihydroxyphenylethyleneglycol + Nicotinamide adenine dinucleotide  (cytosol)
   Genes: SSALIVM18_RS04595 or SSALIVM18_RS09525 or SSALIVM18_RS04310

2. prephenate dehydrogenase (PPND), EC 1.3.1.12
   Nicotinamide adenine dinucleotide + Prephenate → 3-(4-hydroxyphenyl)pyruvate + Carbon dioxide + Nicotinamide adenine dinucleotide - reduced  (cytosol)
   Genes: 1074494.5.1279_15.peg

3. Tyrosine Transaminase (TYRTA), EC 2.6.1.1, 2.6.1.5, 2.6.1.57, 2.6.1.9
   2-Oxoglutarate + L-tyrosine ⇌ 3-(4-hydroxyphenyl)pyruvate + L-glutamate  (cytosol)
   Genes: 1074494.5.1088_20.peg or 1074494.5.19_18.peg or 1074494.5.443_21.peg or 1074494.5.762_21.peg

4. PrephenateNADP+ oxidoreductase(decarboxylating) (PPND2), EC 1.3.1.13
   Nicotinamide adenine dinucleotide phosphate + Prephenate → 3-(4-hydroxyphenyl)pyruvate + Carbon dioxide + Nicotinamide adenine dinucleotide phosphate - reduced  (cytosol)
   Genes: SSALIVM18_RS06700 or WP_004182916.1

5. ATP:[protein]-L-tyrosine O-phosphotransferase (receptor-type) (PTPT)
   ATP + proton + Protein tyrosine ⇌ Protein Tyrosine Phosphate + ADP  (cytosol)
   Genes: WP_002887221.1 or WP_002886763.1 or WP_002886748.1 or SSALIVM18_RS03620 or WP_004183380.1 or WP_004182320.1 or WP_002886973.1 or WP_004183121.1 or WP_037605667.1

Genes: SSALIVM18_RS04595, SSALIVM18_RS09525, SSALIVM18_RS04310, 1074494.5.1279_15.peg, SSALIVM18_RS06700, WP_004182916.1, WP_002887221.1, WP_002886763.1, WP_002886748.1, SSALIVM18_RS03620, WP_004183380.1, WP_004182320.1, WP_002886973.1, WP_004183121.1, WP_037605667.1, 1074494.5.1088_20.peg, 1074494.5.19_18.peg, 1074494.5.443_21.peg, 1074494.5.762_21.peg